Amino Acid Metabolism in an organism or community that the file does not name
Subsystem of E_coli_H10407 (behzadk/ParaGEM), a genome-scale metabolic model of an organism or community that the file does not name. It holds 3 reactions and 2 genes.
The model file names no subsystems; reactions are grouped by the subsystem or pathway that their identifiers have in BiGG, VMH, KEGG or MetaCyc, so a group may be only a fragment of its pathway.

1. Phosphoserine:homoserine phosphotransferase (STPT1)
   L-Homoserine + O-Phospho-L-serine -> O-Phospho-L-homoserine + L-Serine  (cytosol)
   Genes: CBJ03151_1

2. Pyridoxal-5-phosphate synthase (PLPS)
   Glyceraldehyde 3-phosphate + L-Glutamine + Alpha-D-Ribose 5-phosphate -> L-Glutamate + H+ + 3 H2O + Phosphate + Pyridoxal 5'-phosphate  (cytosol)

3. Ornithine transacetylase (ORNTAC), EC 2.3.1.35
   N2-Acetyl-L-ornithine + L-Glutamate <-> N-Acetyl-L-glutamate + Ornithine  (cytosol)
   Genes: CBJ00945_1